796943.122 (emmamglass/ProbioticsAndWomensHealth): genome-scale metabolic model of Oribacterium parvum ACB1
File 796943.122.sbml in the GitHub repository emmamglass/ProbioticsAndWomensHealth.

The model has 905 reactions, 979 metabolites and 621 genes. Metabolites by compartment: cytosol 930, extracellular 49.
The model file names no subsystems; reactions are grouped by the subsystem or pathway that their identifiers have in BiGG, VMH, KEGG or MetaCyc, so a group may be only a fragment of its pathway.

Subsystems (reactions, genes):
- Reactions with no subsystem: 102, 102
- Purine metabolism: 71, 74
- Pyrimidine metabolism: 54, 42
- Exchange and demand reactions: 50, 0
- Transport: 42, 0
- Fatty acid biosynthesis: 35, 13
- Glycolysis / Gluconeogenesis: 24, 38
- Cysteine and methionine metabolism: 23, 24
- Glycine, serine and threonine metabolism: 21, 23
- Galactose metabolism: 19, 17
- Amino sugar and nucleotide sugar metabolism: 18, 17
- One carbon pool by folate: 17, 11
- Phenylalanine, tyrosine and tryptophan biosynthesis: 17, 17
- Pentose phosphate pathway: 16, 25
- Valine, leucine and isoleucine biosynthesis: 16, 11
- Fructose and mannose metabolism: 14, 19
- Lipopolysaccharide biosynthesis: 14, 10
- Terpenoid backbone biosynthesis: 14, 10
- Arginine and proline metabolism: 14, 24
- Nicotinate and nicotinamide metabolism: 13, 13
- Lysine biosynthesis: 12, 19
- Valine, leucine and isoleucine degradation: 12, 4
- Porphyrin and chlorophyll metabolism: 12, 15
- Pantothenate and CoA biosynthesis: 11, 13
- Phenylalanine metabolism: 10, 14
- Vitamin B6 metabolism: 10, 4
- Starch and sucrose metabolism: 9, 12
- Methane metabolism: 9, 13
- Pyruvate metabolism: 9, 16
- Ubiquinone and other terpenoid-quinone biosynthesis: 9, 5
- Drug metabolism - other enzymes: 9, 11
- Glycerophospholipid metabolism: 9, 10
- Peptidoglycan biosynthesis: 8, 7
- Alanine, aspartate and glutamate metabolism: 8, 15
- Selenocompound metabolism: 8, 20
- Glyoxylate and dicarboxylate metabolism: 7, 15
- Fatty acid elongation: 7, 1
- Folate biosynthesis: 7, 4
- Streptomycin biosynthesis: 6, 14
- Propanoate metabolism: 6, 6
- Glucosinolate biosynthesis: 6, 1
- Glycerolipid metabolism: 5, 7
- Nitrogen metabolism: 5, 8
- Thiamine metabolism: 5, 6
- Aminobenzoate degradation: 4, 8
- Pentose and glucuronate interconversions: 4, 4
- D-Glutamine and D-glutamate metabolism: 4, 4
- Citrate cycle (TCA cycle): 4, 5
- Histidine metabolism: 4, 3
- D-Alanine metabolism: 3, 4
- Riboflavin metabolism: 3, 3
- Sulfur metabolism: 3, 5
- Biotin metabolism: 3, 3
- Sphingolipid metabolism: 3, 5
- Carotenoid biosynthesis: 3, 1
- Tryptophan metabolism: 3, 6
- Drug metabolism - cytochrome P450: 3, 1
- molybdenum cofactor biosynthesis: 2, 3
- Fatty Acid Degradation: 2, 5
- Taurine and hypotaurine metabolism: 2, 2
- Caprolactam degradation: 2, 3
- Lipoic acid metabolism: 2, 2
- Carbon fixation in photosynthetic organisms: 2, 3
- Chloroalkane and chloroalkene degradation: 2, 5
- Glutathione metabolism: 2, 2
- Naphthalene degradation: 2, 4
- Tyrosine metabolism: 2, 4
- Arachidonic acid metabolism: 2, 1
- Butanoate metabolism: 2, 1
- capsaicin biosynthesis: 2, 0
- Geraniol degradation: 1, 1
- Limonene and pinene degradation: 1, 2
- Biosynthesis of unsaturated fatty acids: 1, 3
- Polyketide sugar unit biosynthesis: 1, 1
- Butirosin and neomycin biosynthesis: 1, 1
- enterobacterial common antigen biosynthesis: 1, 1
- N-Glycan biosynthesis: 1, 6
- Ascorbate and aldarate metabolism: 1, 1
- Biosynthesis of ansamycins: 1, 2
- lactose degradation II: 1, 3
- glycerol degradation V: 1, 5
- Styrene degradation: 1, 4
- S-methyl-5'-thioadenosine degradation III: 1, 2
- superpathway of cytosolic glycolysis (plants), pyruvate dehydrogenase and TCA cycle: 1, 2
- Metabolism of xenobiotics by cytochrome P450: 1, 1
- Retinol metabolism: 1, 1
- Glycosphingolipid biosynthesis - ganglio series: 1, 1
- Inositol phosphate metabolism: 1, 4
- superpathway of seleno-compound metabolism: 1, 1
- Phenylpropanoid biosynthesis: 1, 1
- citrate lyase activation: 1, 1
- Phosphonate and phosphinate metabolism: 1, 1
- Kdo transfer to lipid IVA III (Chlamydia): 1, 1
- pyruvate fermentation to acetate and lactate I: 1, 1
- Steroid hormone biosynthesis: 1, 1
- Biosynthesis of vancomycin group antibiotics: 1, 1
- rubber biosynthesis: 1, 0
- Bisphenol degradation: 1, 0
- 4-aminophenol degradation: 1, 0
- L-leucine degradation I: 1, 0
- nitrite-dependent anaerobic methane oxidation: 1, 0
- iron reduction and absorption: 1, 0
- mevalonate pathway II (archaea): 1, 0
- poly(ribitol phosphate) wall teichoic acid biosynthesis I (B. subtilis): 1, 0
- nitrate reduction II (assimilatory): 1, 0
- L-lysine biosynthesis I: 1, 0
- sucrose degradation II (sucrose synthase): 1, 0
- nitrate reduction V (assimilatory): 1, 0
- oleoresin monoterpene volatiles biosynthesis: 1, 0
- nitrogen fixation II (flavodoxin): 1, 0
- nitrate reduction I (denitrification): 1, 0
- Monoterpenoid biosynthesis: 1, 0

Biomass reaction Biomass Reaction: 0.4 Protein biosynthesis + 0.15 RNA transcription + 0.05 DNA replication + 0.05 Lipid + 0.2 Cell Wall polymer + 0.2 Cofactor Pool + 20 H2O + 20 ATP => Biomass + 20 ADP + 20 Phosphate